One subsystem of AGORA 1.03 Acinetobacter johnsonii SH046, a genome-scale metabolic model of Acinetobacter johnsonii SH046: 3 reactions and 5 genes.

1. Cytochrome Cbb3 oxidase (Ubiquinol)
   4 proton [cytosol] + 0.5 O2 [cytosol] + Ubiquinol-8 [cytosol] -> Water [cytosol] + 4 proton [extracellular space] + Ubiquinone-8 [cytosol]
   Genes: 575586.4.peg.1424 and 575586.4.peg.1425 and 575586.4.peg.1426 and 575586.4.peg.1427

2. Cytochrome oxidase, proton pump (Menaquinol)
   4 proton [cytosol] + Menaquinol 8 [cytosol] + 0.5 O2 [cytosol] -> Water [cytosol] + 4 proton [extracellular space] + Menaquinone 8 [cytosol]
   Genes: 575586.4.peg.1424 and 575586.4.peg.1425 and 575586.4.peg.1426 and 575586.4.peg.1427

3. Inorganic Diphosphatase, EC 3.6.1.1
   Water + Diphosphate -> proton + 2 hydrogenphosphate  (cytosol)
   Genes: g.2448.peg.752

Subsystem: Oxidative phosphorylation